MEintmetabat1091Balanced (celawson87/reverseEcology): Peptidoglycan Biosynthesis|Peptidoglycan Biosynthesis 2
Organism: an organism or community that the file does not name
7 reactions and 7 genes.

1. UDP-N-acetylmuramate:L-alanine ligase (ADP-forming) (rxn02286), EC 6.3.2.8
   L-Alanine + ATP + UDP-MurNAc → H+ + Phosphate + ADP + UDP-N-acetylmuramoyl-L-alanine  (cytoplasm)
   Genes: kb|g.236095.CDS.1734

2. UDP-N-acetylmuramoyl-L-alanine:D-glutamate ligase(ADP-forming) (rxn02008), EC 6.3.2.9
   ATP + UDP-N-acetylmuramoyl-L-alanine + D-Glutamate → H+ + Phosphate + ADP + UDP-N-acetylmuramoyl-L-alanyl-D-glutamate  (cytoplasm)
   Genes: kb|g.236095.CDS.1399

3. UDPMurAc(oyl-L-Ala-D-gamma-Glu-L-Lys-D-Ala-D-Ala):undecaprenyl- (rxn03904), EC 2.7.8.13
   UDP-N-acetylmuramoyl-L-alanyl-D-glutamyl-6-carboxy-L-lysyl-D-alanyl- D-alanine + Undecaprenylphosphate ⇌ UMP + Undecaprenyl-diphospho-N-acetylmuramoyl-L-alanyl-D-glutamyl-meso-2-6-diaminopimeloyl-D-alanyl-D-alanine  (cytoplasm)
   Genes: kb|g.236095.CDS.1737 or kb|g.236095.CDS.1718

4. UDPMurAc(oyl-L-Ala-D-gamma-Glu-L-Lys-D-Ala-D-Ala):undecaprenyl- (rxn03903), EC 2.7.8.13
   Undecaprenylphosphate + UDPMurAc(oyl-L-Ala-D-gamma-Glu-L-Lys-D-Ala-D-Ala) ⇌ MurAc(oyl-L-Ala-D-gamma-Glu-L-Lys-D-Ala-D-Ala)-diphospho- undecaprenol + UMP  (cytoplasm)
   Genes: kb|g.236095.CDS.1737 or kb|g.236095.CDS.1718

5. UDP-N-acetylglucosamine-N-acetylmuramyl-(pentapeptide)pyrophosphoryl-undecaprenol N-acetylglucosamine transferase (rxn03933), EC 2.4.1.227
   UDP-N-acetylglucosamine + MurAc(oyl-L-Ala-D-gamma-Glu-L-Lys-D-Ala-D-Ala)-diphospho- undecaprenol ⇌ UDP + Undecaprenyl-diphospho-N-acetylmuramoyl-(N-acetylglucosamine)-L-alanyl-gamma-D-glutamyl-L-lysyl-D-alanyl-D-alanine  (cytoplasm)
   Genes: kb|g.236095.CDS.1735 or kb|g.236095.CDS.1716

6. UDP-N-acetylglucosamine-N-acetylmuramyl-(pentapeptide)pyrophosphoryl-undecaprenol N-acetylglucosamine transferase (rxn03408), EC 2.4.1.227
   UDP-N-acetylglucosamine + Undecaprenyl-diphospho-N-acetylmuramoyl-L-alanyl-D-glutamyl-meso-2-6-diaminopimeloyl-D-alanyl-D-alanine ⇌ UDP + Undecaprenyl-diphospho-N-acetylmuramoyl--N-acetylglucosamine-L-ala-D-glu-meso-2-6-diaminopimeloyl-D-ala-D-ala  (cytoplasm)
   Genes: kb|g.236095.CDS.1735 or kb|g.236095.CDS.1716

7. D-AlanineD-Alanine ligase (ADP-forming) (rxn00851), EC 6.3.2.4
   ATP + 2 D-Alanine → H+ + Phosphate + ADP + Ala-Ala  (cytoplasm)
   Genes: kb|g.236095.CDS.758